EMBL GEMs Brochothrix thermosphacta DSM 20171 FSL F6 1036: Starch and sucrose metabolism
Organism: Brochothrix thermosphacta DSM 20171 FSL F6 1036
4 reactions and 5 genes.
The model file names no subsystems; reactions are grouped by the subsystem or pathway that their identifiers have in BiGG, VMH, KEGG or MetaCyc, so a group may be only a fragment of its pathway.

reaction | equation | compartment | EC | gene rule | PMID
BGLA: Beta-glucosidase | H2O + Cellobiose => 2 D-Glucose | cytosol | 3.2.1.74 | WP_036027289.1 | -
BGLK: Beta-glucoside kinase | ATP + H2O + Cellobiose => ADP + D-Glucose 6-phosphate + D-Glucose + H+ | cytosol | - | BFC19_RS09410 | -
MALT: Alpha glucosidase | H2O + Maltose => 2 D-Glucose | cytosol | 3.2.1.20 | WP_036026772.1 or WP_051457207.1 | -
MPL: Maltose phosphorylase | Maltose + Phosphate => D-Glucose + Beta D Glucose 1 phosphate | cytosol | 2.4.1.8 | WP_036027592.1 | -

Genes: WP_036027289.1, BFC19_RS09410, WP_036026772.1, WP_051457207.1, WP_036027592.1